One subsystem of bin7.mdl (vicru93/Community-scale-metabolic-modelling-in-AD), a genome-scale metabolic model of an organism or community that the file does not name: 14 reactions and 28 genes.
The model file names no subsystems; reactions are grouped by the subsystem or pathway that their identifiers have in BiGG, VMH, KEGG or MetaCyc, so a group may be only a fragment of its pathway.

- NADP + 2,3-Dihydroxy-3-methylvalerate <-> NADPH + H+ + (R)-3-Hydroxy-3-methyl-2-oxopentanoate in the cytosol. (R)-2,3-Dihydroxy-3-methylpentanoate:NADP+ oxidoreductase (isomerizing) (EC 1.1.1.86), encoded by (bin7.fa_assembly.RAST.CDS.868 and bin7.fa_assembly.RAST.CDS.1606) or (bin7.fa_assembly.RAST.CDS.868 and bin7.fa_assembly.RAST.CDS.868_mRNA and bin7.fa_assembly.RAST.CDS.1606 and bin7.fa_assembly.RAST.CDS.1606_mRNA).
- 2-Aceto-2-hydroxybutanoate <-> (R)-3-Hydroxy-3-methyl-2-oxopentanoate in the cytosol. (S)-2-Aceto-2-hydroxybutanoate:NADP+ oxidoreductase (isomerizing) (EC 1.1.1.86, 5.4.99.3), encoded by (bin7.fa_assembly.RAST.CDS.868 and bin7.fa_assembly.RAST.CDS.1606) or (bin7.fa_assembly.RAST.CDS.868 and bin7.fa_assembly.RAST.CDS.868_mRNA and bin7.fa_assembly.RAST.CDS.1606 and bin7.fa_assembly.RAST.CDS.1606_mRNA).
- 3-Isopropylmalate <-> H2O + 2-Isopropylmaleate in the cytosol. 3-Isopropylmalate hydro-lyase (EC 4.2.1.33), encoded by bin7.fa_assembly.RAST.CDS.1190 and bin7.fa_assembly.RAST.CDS.1189_mRNA and bin7.fa_assembly.RAST.CDS.1189 and bin7.fa_assembly.RAST.CDS.1190_mRNA.
- 2-Isopropylmalate <-> H2O + 2-Isopropylmaleate in the cytosol. 2-Isopropylmalate hydro-lyase (EC 4.2.1.33), encoded by (bin7.fa_assembly.RAST.CDS.1190 and bin7.fa_assembly.RAST.CDS.1190_mRNA) or (bin7.fa_assembly.RAST.CDS.1189_mRNA and bin7.fa_assembly.RAST.CDS.1189).
- NAD + 3-Isopropylmalate <-> NADH + H+ + 2-isopropyl-3-oxosuccinate in the cytosol. 3-Isopropylmalate:NAD+ oxidoreductase (EC 1.1.1.85), encoded by bin7.fa_assembly.RAST.CDS.872 and bin7.fa_assembly.RAST.CDS.1191 and bin7.fa_assembly.RAST.CDS.872_mRNA and bin7.fa_assembly.RAST.CDS.1191_mRNA.
- H+ + 2-isopropyl-3-oxosuccinate -> CO2 + 4MOP in the cytosol. 2-Oxo-4-methyl-3-carboxypentanoate decarboxylation, no gene assigned.
- 2,3-Dihydroxy-3-methylvalerate -> H2O + 3MOP in the cytosol. (R)-2,3-Dihydroxy-3-methylpentanoate hydro-lyase (EC 4.2.1.9), encoded by bin7.fa_assembly.RAST.CDS.829_mRNA and bin7.fa_assembly.RAST.CDS.1608_mRNA and bin7.fa_assembly.RAST.CDS.1608 and bin7.fa_assembly.RAST.CDS.829.
- NADH + CO2 + 2-Oxobutyrate <-> NAD + D-erythro-3-Methylmalate in the cytosol. (2R,3S)-3-methylmalate:NAD+ oxidoreductase (EC 1.1.1.85), encoded by bin7.fa_assembly.RAST.CDS.872 and bin7.fa_assembly.RAST.CDS.1191 and bin7.fa_assembly.RAST.CDS.872_mRNA and bin7.fa_assembly.RAST.CDS.1191_mRNA.
- NADP + 2,3-Dihydroxy-isovalerate <-> NADPH + H+ + 2-Oxo-3-hydroxyisovalerate in the cytosol. (R)-2,3-Dihydroxy-3-methylbutanoate:NADP+ oxidoreductase (isomerizing) (EC 1.1.1.86), encoded by (bin7.fa_assembly.RAST.CDS.868 and bin7.fa_assembly.RAST.CDS.1606) or (bin7.fa_assembly.RAST.CDS.868 and bin7.fa_assembly.RAST.CDS.868_mRNA and bin7.fa_assembly.RAST.CDS.1606 and bin7.fa_assembly.RAST.CDS.1606_mRNA).
- H2O + Pyruvate + Acetyl-CoA -> CoA + H+ + D-Citramalate in the cytosol. rxn05109 (EC 2.3.1.182), encoded by bin7.fa_assembly.RAST.CDS.1626 and bin7.fa_assembly.RAST.CDS.1626_mRNA.
- Pyruvate + H+ + 2-Oxobutyrate -> CO2 + 2-Aceto-2-hydroxybutanoate in the cytosol. pyruvate:2-oxobutanoate acetaldehydetransferase (decarboxylating) (EC 2.2.1.6), encoded by bin7.fa_assembly.RAST.CDS.871_mRNA and bin7.fa_assembly.RAST.CDS.831_mRNA and bin7.fa_assembly.RAST.CDS.869 and bin7.fa_assembly.RAST.CDS.869_mRNA and bin7.fa_assembly.RAST.CDS.831 and bin7.fa_assembly.RAST.CDS.871.
- 2 Pyruvate + H+ -> CO2 + (2S)-2-hydroxy-2-methyl-3-oxobutanoate in the cytosol. pyruvate:pyruvate acetaldehydetransferase (decarboxylating) (EC 4.1.3.18, 2.2.1.6), encoded by bin7.fa_assembly.RAST.CDS.871_mRNA and bin7.fa_assembly.RAST.CDS.831_mRNA and bin7.fa_assembly.RAST.CDS.869 and bin7.fa_assembly.RAST.CDS.869_mRNA and bin7.fa_assembly.RAST.CDS.831 and bin7.fa_assembly.RAST.CDS.871.
- (2R)-2,3-dihydroxy-3-methylbutanoate -> H2O + 3-Methyl-2-oxobutanoate in the cytosol. (R)-2,3-Dihydroxy-3-methylbutanoate hydro-lyase (EC 4.2.1.9), encoded by bin7.fa_assembly.RAST.CDS.829_mRNA and bin7.fa_assembly.RAST.CDS.1608_mRNA and bin7.fa_assembly.RAST.CDS.1608 and bin7.fa_assembly.RAST.CDS.829.
- H2O + Acetyl-CoA + 3-Methyl-2-oxobutanoate -> CoA + H+ + 2-Isopropylmalate in the cytosol. acetyl-CoA:3-methyl-2-oxobutanoate C-acetyltransferase (thioester-hydrolysing, carboxymethyl-forming) (EC 4.1.3.12, 2.3.3.13), encoded by bin7.fa_assembly.RAST.CDS.1834 and bin7.fa_assembly.RAST.CDS.1188_mRNA and bin7.fa_assembly.RAST.CDS.1834_mRNA and bin7.fa_assembly.RAST.CDS.1188.

Genes: bin7.fa_assembly.RAST.CDS.1834, bin7.fa_assembly.RAST.CDS.1188_mRNA, bin7.fa_assembly.RAST.CDS.1834_mRNA, bin7.fa_assembly.RAST.CDS.1188, bin7.fa_assembly.RAST.CDS.868, bin7.fa_assembly.RAST.CDS.1606, bin7.fa_assembly.RAST.CDS.868_mRNA, bin7.fa_assembly.RAST.CDS.1606_mRNA, bin7.fa_assembly.RAST.CDS.1190, bin7.fa_assembly.RAST.CDS.1189_mRNA, bin7.fa_assembly.RAST.CDS.1189, bin7.fa_assembly.RAST.CDS.1190_mRNA, bin7.fa_assembly.RAST.CDS.872, bin7.fa_assembly.RAST.CDS.1191, bin7.fa_assembly.RAST.CDS.872_mRNA, bin7.fa_assembly.RAST.CDS.1191_mRNA, bin7.fa_assembly.RAST.CDS.829_mRNA, bin7.fa_assembly.RAST.CDS.1608_mRNA, bin7.fa_assembly.RAST.CDS.1608, bin7.fa_assembly.RAST.CDS.829, bin7.fa_assembly.RAST.CDS.1626, bin7.fa_assembly.RAST.CDS.1626_mRNA, bin7.fa_assembly.RAST.CDS.871_mRNA, bin7.fa_assembly.RAST.CDS.831_mRNA, bin7.fa_assembly.RAST.CDS.869, bin7.fa_assembly.RAST.CDS.869_mRNA, bin7.fa_assembly.RAST.CDS.831, bin7.fa_assembly.RAST.CDS.871

Subsystem: Valine, leucine and isoleucine biosynthesis